Phospholipid Biosynthesis CL(15:0cycw5/16:0/15:0cycw5/18:1(9Z)) (SMP0121426, PW122734)

Organism: Pseudomonas aeruginosa
Category: Metabolite Pathway / Metabolic
Propagated by homology from SMP0001114

Reactions and transport:
1. Dihydroxyacetone phosphate + Hydrogen Ion + NADPH => NADP + Glycerol 3-phosphate; enzyme: glycerol-3-phosphate dehydrogenase (aerobic); EC 1.1.1.94
2. Glycerol 3-phosphate + 9,10-Methylenetetradecanoyl-CoA => Coenzyme A + LPA(15:0cycw5/0:0); enzyme: Glycerol-3-phosphate acyltransferase (plsB)
3. LPA(15:0cycw5/0:0) + acyl-[acp] => a holo-[acyl-carrier protein] + PA(15:0cycw5/16:0); EC 2.3.1.51
4. Cytidine triphosphate + Hydrogen Ion + PA(15:0cycw5/16:0) => CDP-DG(15:0cycw5/16:0) + Pyrophosphate
5. CDP-DG(15:0cycw5/16:0) + L-Serine => Cytidine monophosphate + Hydrogen Ion + PS(15:0cycw5/16:0)
6. Hydrogen Ion + PS(15:0cycw5/16:0) => Carbon dioxide + PE(15:0cycw5/16:0); enzyme: Phosphatidylserine decarboxylase proenzyme (psd)
7. LPA(15:0cycw5/0:0) + Palmityl-CoA => Coenzyme A + PA(15:0cycw5/16:0)
8. acyl-[acp] + Glycerol 3-phosphate => a holo-[acyl-carrier protein] + LPA(15:0cycw5/0:0); enzyme: Glycerol-3-phosphate acyltransferase (plsB); EC 2.3.1.15
9. CDP-DG(15:0cycw5/18:1(9Z)) + Glycerol 3-phosphate => Cytidine monophosphate + Hydrogen Ion + PGP(15:0cycw5/18:1(9Z)); EC 2.7.8.5
10. Water + PGP(15:0cycw5/18:1(9Z)) => PG(15:0cycw5/18:1(9Z)) + Phosphate; enzyme: phosphatidylglycerophosphatase
11. PG(15:0cycw5/18:1(9Z)) + PG(15:0cycw5/16:0) => Glycerol + CL(15:0cycw5/16:0/15:0cycw5/18:1(9Z)); enzyme: cardiolipin synthase (clsA); EC 2.7.8.-
12. PG(15:0cycw5/18:1(9Z)) + PE(15:0cycw5/16:0) => Ethanolamine + CL(15:0cycw5/16:0/15:0cycw5/18:1(9Z))

Linked pathways:
Glycolysis and Pyruvate Dehydrogenase (SMP0000807) via Dihydroxyacetone phosphate

Proteins:
Cardiolipin synthase A (clsA, B7V5T6); acyl-[acp]; Phosphatidylserine decarboxylase proenzyme (psd, A6VD70); Glycerol-3-phosphate acyltransferase (plsB, B7V2U0)

Metabolites:
9,10-Methylenetetradecanoyl-CoA; CDP-DG(15:0cycw5/16:0); CDP-DG(15:0cycw5/18:1(9Z)); CL(15:0cycw5/16:0/15:0cycw5/18:1(9Z)); Carbon dioxide; Coenzyme A; Cytidine monophosphate; Cytidine triphosphate; Dihydroxyacetone phosphate; Ethanolamine; Glycerol; Glycerol 3-phosphate; Hydrogen Ion; L-Serine; LPA(15:0cycw5/0:0); NADP; NADPH; PA(15:0cycw5/16:0); PE(15:0cycw5/16:0); PG(15:0cycw5/16:0); PG(15:0cycw5/18:1(9Z)); PGP(15:0cycw5/18:1(9Z)); PS(15:0cycw5/16:0); Palmityl-CoA; Phosphate; Pyrophosphate; Water; a holo-[acyl-carrier protein]

Description:
Phospholipids are membrane components in P. aeruginosa. All phospholipids contain sn-glycerol-3-phosphate esterified with fatty acids at the sn-1 and sn-2 positions. The reaction starts from a glycerone phosphate (dihydroxyacetone phosphate) produced in glycolysis. The glycerone phosphate is transformed into an sn-glycerol 3-phosphate (glycerol 3 phosphate) by NADPH-driven glycerol-3-phosphate dehydrogenase. sn-Glycerol 3-phosphate is transformed to a 1-acyl-sn-glycerol 3-phosphate (lysophosphatidic acid). This can be achieved by an sn-glycerol-3-phosphate acyltransferase that interacts either with a long-chain acyl-CoA or with an acyl-[acp]. The 1-acyl-sn-glycerol 3-phosphate is transformed into a 1,2-diacyl-sn-glycerol 3-phosphate (phosphatidic acid) through a 1-acylglycerol-3-phosphate O-acyltransferase. This compound is then converted into a CPD-diacylglycerol through a CTP phosphatidate cytididyltransferase. CPD-diacylglycerol can be transformed either into an L-1-phosphatidylserine or an L-1-phosphatidylglycerol-phosphate through a phosphatidylserine synthase or a phosphatidylglycerophosphate synthase, respectively. The L-1-phosphatidylserine transforms into L-1-phosphatidylethanolamine through a phosphatidylserine decarboxylase. On the other hand, L-1-phosphatidylglycerol-phosphate gets transformed into an L-1-phosphatidyl-glycerol through a phosphatidylglycerophosphatase. These 2 products combine to produce a cardiolipin and an ethanolamine. The L-1 phosphatidyl-glycerol can also interact with cardiolipin synthase resulting in a glycerol and a cardiolipin.

References:
PMID 17038190, PMID 28767643, PMID 8654980, PMID 10984043, PMID 19047519